SRR9222076.asm1 (Gibbons-Lab/2021_microbiome_course_data): Nucleotides and nucleic acids
Organism: an organism or community that the file does not name
4 reactions and 3 genes.
The model file names no subsystems; reactions are grouped by the subsystem or pathway that their identifiers have in BiGG, VMH, KEGG or MetaCyc, so a group may be only a fragment of its pathway.

1. Deoxycytidine kinase (ADADir), EC 2.7.1.145, 2.7.1.213, 2.7.1.74
   ATP + Deoxycytidine → ADP + DCMP + H+  (cytosol)
   Genes: k141_182_29

2. Phosphoribosylformylglycinamidine synthase (PRFGS_1), EC 6.3.5.3
   ATP + N2-Formyl-N1-(5-phospho-D-ribosyl)glycinamide + L-Glutamine + H2O → ADP + 2-(Formamido)-N1-(5-phospho-D-ribosyl)acetamidine + L-Glutamate + 2 H+ + Phosphate  (cytosol)
   Genes: k141_117_68

3. Phosphoribosylaminoimidazole synthetase (PRAIS_1), EC 6.3.3.1
   ATP + 2-(Formamido)-N1-(5-phospho-D-ribosyl)acetamidine → ADP + 5-amino-1-(5-phospho-D-ribosyl)imidazole + H+ + Phosphate  (cytosol)
   Genes: k141_117_69

4. Uricase (URIC), EC 1.7.3.3
   2 H2O + O2 + Urate → Allantoin + CO2 + Hydrogen peroxide  (cytosol)

Genes: k141_182_29, k141_117_69, k141_117_68